One subsystem of bin_16_metaspades (gzampieri/coco_paper), a genome-scale metabolic model of an organism or community that the file does not name: 5 reactions and 6 genes.
The model file names no subsystems; reactions are grouped by the subsystem or pathway that their identifiers have in BiGG, VMH, KEGG or MetaCyc, so a group may be only a fragment of its pathway.

1. Malic enzyme (NAD), EC 1.1.1.39
   L-Malate + Nicotinamide adenine dinucleotide → CO2 + Nicotinamide adenine dinucleotide - reduced + Pyruvate  (cytosol)
   Genes: bin_16_metaspades__3_25

2. Malic enzyme (NADP), EC 1.1.1.40
   L-Malate + Nicotinamide adenine dinucleotide phosphate → CO2 + Nicotinamide adenine dinucleotide phosphate - reduced + Pyruvate  (cytosol)
   Genes: bin_16_metaspades__3_25

3. Inorganic diphosphatase, EC 3.6.1.1
   H2O + Diphosphate → H+ + 2 Phosphate  (cytosol)
   Genes: bin_16_metaspades__118_2 or bin_16_metaspades__3_45 or bin_16_metaspades__3_63 or bin_16_metaspades__55_4

4. Inorganic triphosphatase, EC 3.6.1.25
   H2O + Inorganic triphosphate → H+ + Phosphate + Diphosphate  (cytosol)
   Genes: bin_16_metaspades__3_45

5. Phosphoenolpyruvate carboxykinase, EC 4.1.1.49
   ATP + Oxaloacetate → ADP + CO2 + Phosphoenolpyruvate  (cytosol)
   Genes: bin_16_metaspades__30_8

Genes: bin_16_metaspades__3_25, bin_16_metaspades__118_2, bin_16_metaspades__3_45, bin_16_metaspades__3_63, bin_16_metaspades__55_4, bin_16_metaspades__30_8

Subsystem: Anaplerotic Reactions